One subsystem of Leptolyngbya_sp.O-77 (paromita98/RECONSTRUCTION-OF-GENOME-SCALE-METABOLIC-MODEL), a genome-scale metabolic model of an organism or community that the file does not name: 36 reactions and 17 genes.

1. ATP:D-glucose 6-phosphotransferase, EC 2.7.1.1, 2.7.1.2
   D-Glucose + ATP => H+ + ADP + D-glucose-6-phosphate  (cytosol)
   Genes: NZ_AP017367_1_584197_585234

2. D-glucose-6-phosphate aldose-ketose-isomerase, EC 5.3.1.9
   D-glucose-6-phosphate <=> D-fructose-6-phosphate  (cytosol)
   Genes: NZ_AP017367_1_1253270_1251738

3. D-Fructose 6-phosphate:D-glyceraldehyde-3-phosphate glycolaldehyde transferase, EC 2.2.1.1
   D-fructose-6-phosphate + Glyceraldehyde3-phosphate <=> D-Xylulose5-phosphate + D-Erythrose4-phosphate  (cytosol)
   Genes: NZ_AP017367_1_3904138_3906129

4. D-Ribulose-5-phosphate 3-epimerase, EC 5.1.3.1
   D-Ribulose5-phosphate <=> D-Xylulose5-phosphate  (cytosol)
   Genes: NZ_AP017367_1_923663_924346

5. D-Xylulose 5-phosphate D-glyceraldehyde-3-phosphate-lyase (adding phosphate; acetyl-phosphate-forming), EC 4.1.2.9
   Phosphate + D-Xylulose5-phosphate => H2O + Acetylphosphate + Glyceraldehyde3-phosphate  (cytosol)
   Genes: NZ_AP017367_1_1866124_1868463

6. D-Glyceraldehyde-3-phosphate:NAD+ oxidoreductase(phosphorylating), EC 1.2.1.12
   Phosphate + NAD + Glyceraldehyde3-phosphate <=> H+ + NADH + 1,3-Bisphospho-D-glycerate  (cytosol)
   Genes: NZ_AP017367_1_245737_246747 or NZ_AP017367_1_2917620_2918612 or NZ_AP017367_1_4434917_4433934

7. ATP:3-phospho-D-glycerate 1-phosphotransferase, EC 2.7.2.3
   3-Phosphoglycerate + ATP <=> ADP + 1,3-Bisphospho-D-glycerate  (cytosol)
   Genes: NZ_AP017367_1_3010563_3011777

8. Sedoheptulose-7-phosphate:D-glyceraldehyde-3-phosphate glycolaldehyde transferase, EC 2.2.1.1
   Glyceraldehyde3-phosphate + Sedoheptulose7-phosphate <=> ribose-5-phosphate + D-Xylulose5-phosphate  (cytosol)
   Genes: NZ_AP017367_1_3904138_3906129

9. D-ribose-5-phosphate aldose-ketose-isomerase, EC 5.3.1.6
   ribose-5-phosphate <=> D-Ribulose5-phosphate  (cytosol)
   Genes: NZ_AP017367_1_3486273_3485596

10. D-ribose-5-phosphate aldose-ketose-isomerase, EC 5.3.1.6
   alpha-D-Ribose 5-phosphate <=> D-Ribulose5-phosphate  (cytosol)
   Genes: NZ_AP017367_1_3486273_3485596

11. sedoheptulose-7-phosphate:D-glyceraldehyde-3-phosphate glycolaldehydetransferase, EC 2.2.1.1
   ribose-5-phosphate + Aminofructose 6-phosphate <=> Sedoheptulose7-phosphate + Iminoerythrose 4-phosphate  (cytosol)
   Genes: NZ_AP017367_1_3904138_3906129

12. sedoheptulose-7-phosphate:D-glyceraldehyde-3-phosphate glyceronetransferase, EC 2.2.1.2
   Glyceraldehyde3-phosphate + Sedoheptulose7-phosphate <=> D-fructose-6-phosphate + D-Erythrose4-phosphate  (cytosol)
   Genes: NZ_AP017367_1_3013109_3012114

13. beta-D-Glucose 6-phosphate ketol-isomerase, EC 5.3.1.9
   beta-D-Glucose 6-phosphate <=> D-fructose-6-phosphate  (cytosol)
   Genes: NZ_AP017367_1_1253270_1251738

14. beta-D-Fructose 6-phosphate:D-glyceraldehyde-3-phosphate glycolaldehyde transferase, EC 2.2.1.1
   Glyceraldehyde3-phosphate + 6-O-phosphonato-beta-D-fructofuranose <=> D-Xylulose5-phosphate + D-Erythrose4-phosphate  (cytosol)
   Genes: NZ_AP017367_1_3904138_3906129

15. D-xylulose-5-phosphate:thiamin diphosphate glycolaldehydetransferase, EC 2.2.1.1
   TPP + D-Xylulose5-phosphate <=> Glyceraldehyde3-phosphate + 2-(1,2-Dihydroxyethyl)-TPP  (cytosol)
   Genes: NZ_AP017367_1_3904138_3906129

16. Sedoheptulose-7-phosphate:D-glyceraldehyde-3-phosphate glycolaldehyde transferase, EC 2.2.1.1
   Glyceraldehyde3-phosphate + Sedoheptulose7-phosphate <=> D-Xylulose5-phosphate + alpha-D-Ribose 5-phosphate  (cytosol)
   Genes: NZ_AP017367_1_3904138_3906129

17. sedoheptulose-7-phosphate:D-glyceraldehyde-3-phosphate glycolaldehydetransferase, EC 2.2.1.1
   Aminofructose 6-phosphate + alpha-D-Ribose 5-phosphate <=> Sedoheptulose7-phosphate + Iminoerythrose 4-phosphate  (cytosol)
   Genes: NZ_AP017367_1_3904138_3906129

18. D-Sedoheptulose-7-phosphate:thiamin diphosphate glycolaldehydetransferase, EC 2.2.1.1
   TPP + Sedoheptulose7-phosphate <=> ribose-5-phosphate + 2-(1,2-Dihydroxyethyl)-TPP  (cytosol)
   Genes: NZ_AP017367_1_3904138_3906129

19. D-Sedoheptulose-7-phosphate:thiamin diphosphate glycolaldehydetransferase, EC 2.2.1.1
   TPP + Sedoheptulose7-phosphate <=> 2-(1,2-Dihydroxyethyl)-TPP + alpha-D-Ribose 5-phosphate  (cytosol)
   Genes: NZ_AP017367_1_3904138_3906129

20. ATP:acetate phosphotransferase, EC 2.7.2.1
   ATP + Acetate <=> ADP + Acetylphosphate  (cytosol)
   Genes: NZ_AP017367_1_369981_371189

21. alpha-D-Glucose 6-phosphate ketol-isomerase, EC 5.3.1.9
   D-glucose-6-phosphate <=> beta-D-Glucose 6-phosphate  (cytosol)
   Genes: NZ_AP017367_1_1253270_1251738

22. 2-phospho-D-glycerate hydro-lyase (phosphoenolpyruvate-forming), EC 4.2.1.11
   2-Phospho-D-glycerate <=> H2O + Phosphoenolpyruvate  (cytosol)
   Genes: NZ_AP017367_1_1406654_1407637

23. ATP:pyruvate 2-O-phosphotransferase, EC 2.7.1.40
   H+ + ADP + Phosphoenolpyruvate => Pyruvate + ATP  (cytosol)
   Genes: NZ_AP017367_1_1684548_1682818 or NZ_AP017367_1_5405587_5404190

24. GTP:pyruvate 2-O-phosphotransferase, EC 2.7.1.40
   H+ + Phosphoenolpyruvate + GDP => Pyruvate + GTP  (cytosol)
   Genes: NZ_AP017367_1_1684548_1682818 or NZ_AP017367_1_5405587_5404190

25. CTP:pyruvate 2-O-phosphotransferase, EC 2.7.1.40
   H+ + Phosphoenolpyruvate + CDP => Pyruvate + CTP  (cytosol)
   Genes: NZ_AP017367_1_1684548_1682818 or NZ_AP017367_1_5405587_5404190

26. UTP:pyruvate 2-O-phosphotransferase, EC 2.7.1.40
   H+ + UDP + Phosphoenolpyruvate => Pyruvate + UTP  (cytosol)
   Genes: NZ_AP017367_1_1684548_1682818 or NZ_AP017367_1_5405587_5404190

27. ITP:pyruvate 2-O-phosphotransferase, EC 2.7.1.40
   H+ + Phosphoenolpyruvate + IDP => Pyruvate + ITP  (cytosol)
   Genes: NZ_AP017367_1_1684548_1682818 or NZ_AP017367_1_5405587_5404190

28. dATP:pyruvate 2-O-phosphotransferase, EC 2.7.1.40
   H+ + Phosphoenolpyruvate + dADP => Pyruvate + dATP  (cytosol)
   Genes: NZ_AP017367_1_1684548_1682818 or NZ_AP017367_1_5405587_5404190

29. dGTP:pyruvate 2-O-phosphotransferase, EC 2.7.1.40
   H+ + Phosphoenolpyruvate + dGDP => Pyruvate + dGTP  (cytosol)
   Genes: NZ_AP017367_1_1684548_1682818 or NZ_AP017367_1_5405587_5404190

30. NTP:pyruvate O2-phosphotransferase, EC 2.7.1.40
   H+ + Phosphoenolpyruvate + NDP => Pyruvate + NTP  (cytosol)
   Genes: NZ_AP017367_1_1684548_1682818 or NZ_AP017367_1_5405587_5404190

31. 2-Phospho-D-glycerate 2,3-phosphomutase, EC 5.4.2.12
   2-Phospho-D-glycerate <=> 3-Phosphoglycerate  (cytosol)
   Genes: NZ_AP017367_1_1991916_1990384 or NZ_AP017367_1_5404072_5403413

32. ATP:beta-D-glucose 6-phosphotransferase, EC 2.7.1.1, 2.7.1.2
   beta-D-Glucose + ATP => H+ + ADP + beta-D-Glucose 6-phosphate  (cytosol)
   Genes: NZ_AP017367_1_584197_585234

33. 3-Phospho-D-erythronate hydro-lyase, EC 4.2.1.11
   3-Phospho-D-erythronate <=> H2O + Phosphoenol-4-deoxy-3-tetrulosonate  (cytosol)
   Genes: NZ_AP017367_1_1406654_1407637

34. ATP:alpha-D-glucose 6-phosphotransferase, EC 2.7.1.1, 2.7.1.2
   ATP + ALPHA-D-GLUCOSE => H+ + ADP + 6-O-phosphonato-alpha-D-glucopyranose  (cytosol)
   Genes: NZ_AP017367_1_584197_585234

35. alpha-D-Glucose 6-phosphate ketol-isomerase, EC 5.3.1.9
   6-O-phosphonato-alpha-D-glucopyranose <=> 6-O-phosphonato-beta-D-fructofuranose  (cytosol)
   Genes: NZ_AP017367_1_1253270_1251738

36. Ribulose Phosphate 3 Epimerase, EC 5.1.3.1
   L-ribulose-5-phosphate <=> L-Xylulose 5-phosphate  (cytosol)
   Genes: NZ_AP017367_1_923663_924346

Subsystem: Bifidobacterium shunt